Pathway: Methane metabolism - Streptococcus dysgalactiae subsp. equisimilis AC-2713
KEGG pathway sdc00680
Organism: Streptococcus dysgalactiae subsp. equisimilis AC-2713 (Prokaryotes > Bacteria > Bacilli > Streptococcus)
Genes are placed on KEGG's reference pathway by orthology. The organism may not use every step.
Class: Metabolism > Energy metabolism

Serine biosynthesis, glycerate-3P => serine (module M00020, partly present)
1. 3-Phospho-D-glycerate => 3-Phosphonooxypyruvate. Reaction R01513. No gene is listed for this step.
2. 3-Phosphonooxypyruvate => O-Phospho-L-serine. O-Phospho-L-serine + 2-Oxoglutarate <=> 3-Phosphonooxypyruvate + L-Glutamate (R04173, EC 2.6.1.52). Catalysed by phosphoserine aminotransferase: serC (SDSE_0475).
3. O-Phospho-L-serine => L-Serine. O-Phospho-L-serine + H2O <=> L-Serine + Orthophosphate (R00582, EC 3.1.3.3). Catalysed by phosphoserine phosphatase: serB (SDSE_0743).

Formaldehyde assimilation, ribulose monophosphate pathway (module M00345, partly present)
1. D-Ribulose 5-phosphate + Formaldehyde => D-arabino-Hex-3-ulose 6-phosphate. Reaction R05338. No gene is listed for this step.
2. D-arabino-Hex-3-ulose 6-phosphate => D-Fructose 6-phosphate. Reaction R05339. No gene is listed for this step.
3. D-Fructose 6-phosphate => D-Fructose 1,6-bisphosphate. ATP + D-Fructose 6-phosphate <=> ADP + D-Fructose 1,6-bisphosphate (R00756, EC 2.7.1.11). Catalysed by 6-phosphofructokinase 1: pfkA (SDSE_1131).
4. D-Fructose 1,6-bisphosphate <=> D-Glyceraldehyde 3-phosphate. D-Fructose 1,6-bisphosphate <=> Glycerone phosphate + D-Glyceraldehyde 3-phosphate (R01068, EC 4.1.2.13). Catalysed by fructose-bisphosphate aldolase, class II: fba (SDSE_0348).

Further reactions
  Glycine => L-Serine. 5,10-Methylenetetrahydrofolate + Glycine + H2O <=> Tetrahydrofolate + L-Serine (R00945, EC 2.1.2.1). Catalysed by glycine hydroxymethyltransferase: glyA (SDSE_0941).
  2-Phospho-D-glycerate <=> Phosphoenolpyruvate. 2-Phospho-D-glycerate <=> Phosphoenolpyruvate + H2O (R00658, EC 4.2.1.11). Catalysed by enolase 1/2/3: eno (SDSE_0745).
  Phosphoenolpyruvate => Oxaloacetate. Orthophosphate + Oxaloacetate <=> H2O + Phosphoenolpyruvate + CO2 (R00345, EC 4.1.1.31). Catalysed by phosphoenolpyruvate carboxylase: ppc (SDSE_0658).
  Acetate <=> Acetyl phosphate. ATP + Acetate <=> ADP + Acetyl phosphate (R00315, EC 2.7.2.1). Catalysed by acetate kinase: ackA (SDSE_0143).
  Acetyl phosphate <=> Acetyl-CoA. Acetyl-CoA + Orthophosphate <=> CoA + Acetyl phosphate (R00230, EC 2.3.1.8). Catalysed by phosphate acetyltransferase: eutD (SDSE_0925).
  D-Fructose 1,6-bisphosphate => D-Fructose 6-phosphate. D-Fructose 1,6-bisphosphate + H2O <=> D-Fructose 6-phosphate + Orthophosphate (R00762, EC 3.1.3.11). Catalysed by fructose-1,6-bisphosphatase III: fbp (SDSE_0701).
  L-Serine => 5,10-Methylenetetrahydromethanopterin. L-Serine + 5,6,7,8-Tetrahydromethanopterin <=> 5,10-Methylenetetrahydromethanopterin + Glycine + H2O (R09099, EC 2.1.2.1). Catalysed by glycine hydroxymethyltransferase: glyA.
  2-Phospho-D-glycerate <=> 3-Phospho-D-glycerate (R01518, EC 5.4.2.11). Catalysed by 2,3-bisphosphoglycerate-dependent phosphoglycerate mutase: gpmA (SDSE_1577), SDSE_0203, SDSE_0196.
